Path2Models BMID000000142039: Polycyclic aromatic hydrocarbon degradation
Organism: Renibacterium salmoninarum (strain ATCC 33209 / DSM 20767 / JCM 11484 / NBRC 15589 / NCIMB 2235)
6 reactions and 7 genes.
The model assigns no subsystems; reactions are grouped by the KEGG pathway of their KEGG reaction, so a group may be only a fragment of its pathway. Arrows are two-way because the pipeline did not curate directions.

- 1-phenanthrol + CH3-R ⇌ L-argininium(1+) + 1-methoxyphenanthrene in the intracellular. R05657 (EC 2.1.1.-), encoded by RSal33209_1190 or RSal33209_1377 or RSal33209_2093 or RSal33209_2397 or RSal33209_3115.
- CH3-R + 1-Hydroxy-6-methoxypyrene ⇌ 1,6-Dimethoxypyrene + L-argininium(1+) in the intracellular. R09180 (EC 2.1.1.-), encoded by RSal33209_1190 or RSal33209_1377 or RSal33209_2093 or RSal33209_2397 or RSal33209_3115.
- H(+) + S-adenosyl-L-homocysteine + 1-Methoxypyrene ⇌ S-adenosyl-L-methionine + 1-Hydroxypyrene in the intracellular. R09177 (EC 2.1.1.-), encoded by RSal33209_1190 or RSal33209_1377 or RSal33209_2093 or RSal33209_2397 or RSal33209_3115.
- 2 H(+) + 3-carboxy-cis,cis-muconate(3-) ⇌ 3,4-dihydroxybenzoate + dioxygen in the intracellular. Protocatechuate:oxygen 3,4-oxidoreductase (decyclizing) (EC 1.13.11.3), no gene assigned.
- 2 H(+) + dioxygen + acene + 2 e(-) ⇌ Anthracene-9,10-dihydrodiol in the intracellular. R07687 (EC 1.14.-.-), encoded by RSal33209_2066.
- 2 H(+) + NADH(2-) + salicylate + dioxygen ⇌ CO(2) + catechol + H2O + NAD(+) in the intracellular. salicylate,NADH:oxygen oxidoreductase (1-hydroxylating, decarboxylating) (EC 1.14.13.1), encoded by MetaCyc_GHX1_2840_MONOMER.

Genes: RSal33209_1190, RSal33209_1377, RSal33209_2093, RSal33209_2397, RSal33209_3115, RSal33209_2066, MetaCyc_GHX1_2840_MONOMER